AGORA2 Acinetobacter baumannii AB 2008 23 01 01 7: Glycerophospholipid metabolism (part 1 of 2)
Organism: Acinetobacter baumannii AB 2008 23 01 01 7
182 reactions and 24 genes.

1. 14-methyl-hexa-decanoyl-ACP[acyl-carrier-protein] transferase (AIHPDCOATA), EC 2.3.1.180
   14-methyl-hexa-decanoyl-ACP + CoA <-> acyl carrier protein + fa12coa,Anteiso-C17:0 CoA Anteisoheptadecanoyl-CoA  (cytosol)
   Genes: B757_RS0115865 or B757_RS0101420
   MetaNetX MNXR53361

2. 2-methylbutanoyl-CoA[acyl-carrier-protein] transferase (2MBCOATA), EC 2.3.1.180
   2-methylbutanoyl-CoA(4-) + acyl carrier protein <-> 2-methylbutanoyl-ACP,2-methylbutyryl-ACP + CoA  (cytosol)
   Genes: B757_RS0115865 or B757_RS0101420
   MetaNetX MNXR53357

3. 12-methyl-tetra-decanoyl-ACP[acyl-carrier-protein] transferase (AIPDCOATA), EC 2.3.1.180
   12-methyl-tetra-decanoyl-ACP + CoA <-> acyl carrier protein + fa4coa,Anteiso-C15:0 CoA Anteisopentadecanoyl-CoA  (cytosol)
   Genes: B757_RS0101420 or B757_RS0115865
   MetaNetX MNXR53360

4. 2-methylpropionyl-CoA[acyl-carrier-protein] transferase (IBCOATA), EC 2.3.1.180
   acyl carrier protein + isobutyryl-CoA(4-) <-> 2-methylpropionyl-ACP,isobutyryl-ACP + CoA  (cytosol)
   Genes: B757_RS0101420 or B757_RS0115865
   MetaNetX MNXR53359

5. 14-methyl-pentadecanoyl-ACP[acyl-carrier-protein] transferase (IHDCOATA), EC 2.3.1.180
   14-methyl-pentadecanoyl-ACP + CoA <-> acyl carrier protein + fa6coa,Iso-C16:0 CoA Isohexadecanoyl-CoA  (cytosol)
   Genes: B757_RS0115865 or B757_RS0101420
   MetaNetX MNXR53365

6. 15-methyl-hexa-decanoyl-ACP[acyl-carrier-protein] transferase (IHPDCOATA), EC 2.3.1.180
   15-methyl-hexa-decanoyl-ACP + CoA <-> acyl carrier protein + fa11coa, Iso-C17:0 CoA Isoheptadecanoyl-CoA  (cytosol)
   Genes: B757_RS0101420 or B757_RS0115865
   MetaNetX MNXR53363

7. 13-methyl-tetra-decanoyl-ACP[acyl-carrier-protein] transferase (IPDCOATA), EC 2.3.1.180
   13-methyl-tetra-decanoyl-ACP + CoA <-> acyl carrier protein + fa3coa,Iso-C15:0 CoA Isopentadecanoyl-CoA  (cytosol)
   Genes: B757_RS0115865 or B757_RS0101420
   MetaNetX MNXR53362

8. 12-methyl-tridecanoyl-ACP[acyl-carrier-protein] transferase (ITDCOATA), EC 2.3.1.180
   12-methyl-tridecanoyl-ACP + CoA <-> acyl carrier protein + fa1coa,Iso-C14:0 CoA Isotetradecanoyl-CoA  (cytosol)
   Genes: B757_RS0101420 or B757_RS0115865
   MetaNetX MNXR53364

9. 3-methylbutanoyl-CoA[acyl-carrier-protein] transferase (IVCOATA), EC 2.3.1.180
   acyl carrier protein + Isovaleryl-CoA <-> 3-methylbutanoyl-ACP,isovaleryl-ACP + CoA  (cytosol)
   Genes: B757_RS0101420 or B757_RS0115865
   MetaNetX MNXR53358

10. hexadecanoyl-ACP[acyl-carrier-protein] transferase (PMTCOATA), EC 2.3.1.180
   CoA + Palmitoyl-ACP (n-C16:0ACP) <-> acyl carrier protein + Palmitoyl-CoA (n-C16:0CoA)  (cytosol)
   Genes: B757_RS0115865 or B757_RS0101420
   MetaNetX MNXR78083

11. stearyl-ACP[acyl-carrier-protein] transferase (STCOATA), EC 2.3.1.180
   CoA + Octadecanoyl-ACP (n-C18:0ACP) <-> acyl carrier protein + Stearoyl-CoA (n-C18:0CoA)  (cytosol)
   Genes: B757_RS0115865 or B757_RS0101420
   MetaNetX MNXR53368

12. tetradecanoyl-ACP[acyl-carrier-protein] transferase (TDCOATA), EC 2.3.1.180
   CoA + Myristoyl-ACP (n-C14:0ACP) <-> acyl carrier protein + Tetradecanoyl-CoA (n-C14:0CoA)  (cytosol)
   Genes: B757_RS0115865 or B757_RS0101420
   MetaNetX MNXR53366

13. myristoyl-1-acylglycerol-3-phosphate O-acyltransferase (ACOAAGPAT140), EC 2.3.1.51
   1-tetradecanoyl-sn-glycerol 3-phosphate + Tetradecanoyl-CoA (n-C14:0CoA) -> CoA + 1,2-ditetradecanoyl-sn-glycerol 3-phosphate  (cytosol)
   Genes: B757_RS0105525 or B757_RS0115370
   MetaNetX MNXR94333

14. CDP-diacylglycerol synthetase (n-C14:0) (DASYN140), EC 2.7.7.41
   CTP + H+ + 1,2-ditetradecanoyl-sn-glycerol 3-phosphate -> CDP-1,2-ditetradecanoylglycerol + Diphosphate  (cytosol)
   Genes: B757_RS0111870
   MetaNetX MNXR82152

15. Phosphatidylglycerol synthase (n-C14:0) (PGSA140), EC 2.7.8.5
   CDP-1,2-ditetradecanoylglycerol + Glycerol 3-phosphate -> CMP + H+ + Phosphatidylglycerophosphate (ditetradecanoyl, n-C14:0)  (cytosol)
   Genes: B757_RS0102645
   MetaNetX MNXR69693

16. phosphatidylglycerol phosphate phosphatase (n-C14:0) (PGPP140), EC 3.1.3.27
   H2O + Phosphatidylglycerophosphate (ditetradecanoyl, n-C14:0) -> Phosphatidylglycerol (ditetradecanoyl, n-C14:0) + phosphate  (cytosol)
   Genes: B757_RS0103680
   MetaNetX MNXR94243

17. myristoyl-cardiolipin synthase (CLPNS140), EC 2.7.8.-
   2 Phosphatidylglycerol (ditetradecanoyl, n-C14:0) <-> cardiolipin (tetratetradecanoyl, n-C14:0) + Glycerol  (cytosol)
   Genes: B757_RS0119855 or B757_RS0115375
   MetaNetX MNXR94338

18. palmitoyl-cardiolipin synthase (CLPNS160), EC 2.7.8.-
   2 Phosphatidylglycerol (dihexadecanoyl, n-C16:0) <-> cardiolipin (tetrahexadecanoyl, n-C16:0) + Glycerol  (cytosol)
   Genes: B757_RS0119855 or B757_RS0115375
   MetaNetX MNXR80553

19. stearoyl-cardiolipin synthase (CLPNS180), EC 2.7.8.-
   2 Phosphatidylglycerol (dioctadecanoyl, n-C18:0) <-> cardiolipin (tetraoctadecanoyl, n-C18:0) + Glycerol  (cytosol)
   Genes: B757_RS0119855 or B757_RS0115375
   MetaNetX MNXR80555

20. anteisopentadecanoyl-cardiolipin synthase (CLPNSAI15), EC 2.7.8.-
   2 Phosphatidylglycerol (12-methyl-tetradecanoyl, anteiso-C15) <-> cardiolipin (12-methyl-tetradecanoyl, anteiso-C15) + Glycerol  (cytosol)
   Genes: B757_RS0115375 or B757_RS0119855
   MetaNetX MNXR80560

21. anteisoheptadecanoyl-cardiolipin synthase (CLPNSAI17), EC 2.7.8.-
   2 Phosphatidylglycerol (14-methyl-hexadecanoyl, anteiso-C17) <-> cardiolipin (14-methyl-hexadecanoyl, anteiso-C17) + Glycerol  (cytosol)
   Genes: B757_RS0119855 or B757_RS0115375
   MetaNetX MNXR80557

22. isotetradecanoyl-cardiolipin synthase (CLPNSI14), EC 2.7.8.-
   2 Phosphatidylglycerol (12-methyltridecanoyl, iso-C14) <-> cardiolipin (12-methyl-tridecanoyl, iso-C14) + Glycerol  (cytosol)
   Genes: B757_RS0119855 or B757_RS0115375
   MetaNetX MNXR80558

23. isopentadecanoyl-cardiolipin synthase (CLPNSI15), EC 2.7.8.-
   2 Phosphatidylglycerol (13-methyltetradecanoyl, iso-C15) <-> cardiolipin (13-methyl-tetradecanoyl, iso-C15) + Glycerol  (cytosol)
   Genes: B757_RS0115375 or B757_RS0119855
   MetaNetX MNXR80559

24. isohexadecanoyl-cardiolipin synthase (CLPNSI16), EC 2.7.8.-
   2 Phosphatidylglycerol (14-methylpentadecanoyl, iso-C16) <-> cardiolipin (14-methyl-pentadecanoyl, iso-C16) + Glycerol  (cytosol)
   Genes: B757_RS0119855 or B757_RS0115375
   MetaNetX MNXR80561

25. isoheptadecanoyl-cardiolipin synthase (CLPNSI17), EC 2.7.8.-
   2 Phosphatidylglycerol (15-methyl-hexadecanoyl, iso-C17) <-> cardiolipin (15-methyl-hexadecanoyl, iso-C17) + Glycerol  (cytosol)
   Genes: B757_RS0119855 or B757_RS0115375
   MetaNetX MNXR80556

26. Glycerol Kinase (GLYK), EC 2.7.1.30
   ATP + Glycerol -> ADP + Glycerol 3-phosphate + H+  (cytosol)
   Genes: B757_RS0112760
   Rhea 21647; KEGG R00847; MetaNetX MNXR100348

27. glycerol-3-phosphate acyltransferase (C12:0) (G3PAT120), EC 2.3.1.15
   Dodecanoyl-ACP (n-C12:0ACP) + Glycerol 3-phosphate -> 1-acyl-sn-glycerol 3-phosphate(2-) + acyl carrier protein  (cytosol)
   Genes: B757_RS0117970
   MetaNetX MNXR55513

28. 1-tetradecanoyl-sn-glycerol 3-phosphate O-acyltransferase (n-C12:0) (AGPAT120), EC 2.3.1.51
   1-acyl-sn-glycerol 3-phosphate(2-) + Dodecanoyl-ACP (n-C12:0ACP) -> acyl carrier protein + 1,2-didodecanoyl-sn-glycerol 3-phosphate  (cytosol)
   Genes: B757_RS0115370 or B757_RS0105525
   MetaNetX MNXR68311

29. CDP-diacylglycerol synthetase (n-C12:0) (DASYN120), EC 2.7.7.41
   CTP + H+ + 1,2-didodecanoyl-sn-glycerol 3-phosphate -> CDP-1,2-didodecanoylglycerol + Diphosphate  (cytosol)
   Genes: B757_RS0111870
   MetaNetX MNXR68647

30. Phosphatidylglycerol synthase (n-C12:0) (PGSA120), EC 2.7.8.5
   CDP-1,2-didodecanoylglycerol + Glycerol 3-phosphate -> CMP + H+ + Phosphatidylglycerophosphate (didodecanoyl, n-C12:0)  (cytosol)
   Genes: B757_RS0102645
   MetaNetX MNXR69692

31. phosphatidylglycerol phosphate phosphatase (n-C14:0) (PGPP120), EC 3.1.3.27
   H2O + Phosphatidylglycerophosphate (didodecanoyl, n-C12:0) -> Phosphatidylglycerol (didodecanoyl, n-C12:0) + phosphate  (cytosol)
   Genes: B757_RS0103680
   MetaNetX MNXR69680

32. Phosphatidylserine syntase (n-C12:0) (PSSA120), EC 2.7.8.8
   CDP-1,2-didodecanoylglycerol + L-serine -> CMP + H+ + phosphatidylserine (didodecanoyl, n-C12:0)  (cytosol)
   Genes: B757_RS0116200
   MetaNetX MNXR69812

33. Phosphatidylserine decarboxylase (n-C12:0) (PSD120), EC 4.1.1.65
   H+ + phosphatidylserine (didodecanoyl, n-C12:0) -> CO2 + phosphatidylethanolamine (didodecanoyl, n-C12:0)  (cytosol)
   Genes: B757_RS0103740
   MetaNetX MNXR84034

34. Lysophospholipase L1 (2-acylglycerophosphotidate, n-C12:0) (LPLIPAL1A120), EC 3.1.1.5
   1-acyl-sn-glycerol 3-phosphate(2-) + H2O -> laurate + Glycerol 3-phosphate + H+  (cytosol)
   Genes: B757_RS0109120 or B757_RS0111155 or B757_RS0101620 or B757_RS0116750
   MetaNetX MNXR3269

35. glycerol-3-phosphate acyltransferase (C14:0) (G3PAT140), EC 2.3.1.15
   Glycerol 3-phosphate + Myristoyl-ACP (n-C14:0ACP) -> 1-tetradecanoyl-sn-glycerol 3-phosphate + acyl carrier protein  (cytosol)
   Genes: B757_RS0117970
   MetaNetX MNXR69065

36. 1-tetradecanoyl-sn-glycerol 3-phosphate O-acyltransferase (n-C14:0) (AGPAT140), EC 2.3.1.51
   1-tetradecanoyl-sn-glycerol 3-phosphate + Myristoyl-ACP (n-C14:0ACP) -> acyl carrier protein + 1,2-ditetradecanoyl-sn-glycerol 3-phosphate  (cytosol)
   Genes: B757_RS0115370 or B757_RS0105525
   MetaNetX MNXR81582

37. Lysophospholipase L1 (2-acylglycerophosphotidate, n-C14:0) (LPLIPAL1A140), EC 3.1.1.5
   1-tetradecanoyl-sn-glycerol 3-phosphate + H2O -> Glycerol 3-phosphate + H+ + tetradecanoate (n-C14:0)  (cytosol)
   Genes: B757_RS0111155 or B757_RS0109120 or B757_RS0116750 or B757_RS0101620
   MetaNetX MNXR3270

38. glycerol-3-phosphate acyltransferase (C14:1) (G3PAT141), EC 2.3.1.15
   Glycerol 3-phosphate + cis-tetradec-7-enoyl-[acyl-carrier protein] (n-C14:1) -> 1-tetradec-7-enoyl-sn-glycerol 3-phosphate + acyl carrier protein  (cytosol)
   Genes: B757_RS0117970
   MetaNetX MNXR69066

39. 1-tetradec-7-enoyl-sn-glycerol 3-phosphate O-acyltransferase (n-C14:1) (AGPAT141), EC 2.3.1.51
   1-tetradec-7-enoyl-sn-glycerol 3-phosphate + cis-tetradec-7-enoyl-[acyl-carrier protein] (n-C14:1) -> acyl carrier protein + 1,2-ditetradec-7-enoyl-sn-glycerol 3-phosphate  (cytosol)
   Genes: B757_RS0115370 or B757_RS0105525
   MetaNetX MNXR68313

40. CDP-diacylglycerol synthetase (n-C14:1) (DASYN141), EC 2.7.7.41
   CTP + H+ + 1,2-ditetradec-7-enoyl-sn-glycerol 3-phosphate -> CDP-1,2-ditetradec-7-enoylglycerol + Diphosphate  (cytosol)
   Genes: B757_RS0111870
   MetaNetX MNXR68649

41. Phosphatidylglycerol synthase (n-C14:1) (PGSA141), EC 2.7.8.5
   CDP-1,2-ditetradec-7-enoylglycerol + Glycerol 3-phosphate -> CMP + H+ + Phosphatidylglycerophosphate (ditetradec-7-enoyl, n-C14:1)  (cytosol)
   Genes: B757_RS0102645
   MetaNetX MNXR69694

42. phosphatidylglycerol phosphate phosphatase (n-C14:1) (PGPP141), EC 3.1.3.27
   H2O + Phosphatidylglycerophosphate (ditetradec-7-enoyl, n-C14:1) -> Phosphatidylglycerol (ditetradec-7-enoyl, n-C14:1) + phosphate  (cytosol)
   Genes: B757_RS0103680
   MetaNetX MNXR94244

43. Phosphatidylserine syntase (n-C14:1) (PSSA141), EC 2.7.8.8
   CDP-1,2-ditetradec-7-enoylglycerol + L-serine -> CMP + H+ + phosphatidylserine (ditetradec-7-enoyl, n-C14:1)  (cytosol)
   Genes: B757_RS0116200
   MetaNetX MNXR69814

44. Phosphatidylserine decarboxylase (n-C14:1) (PSD141), EC 4.1.1.65
   H+ + phosphatidylserine (ditetradec-7-enoyl, n-C14:1) -> CO2 + phosphatidylethanolamine (ditetradec-7-enoyl, n-C14:1)  (cytosol)
   Genes: B757_RS0103740
   MetaNetX MNXR94266

45. Lysophospholipase L1 (2-acylglycerophosphotidate, n-C14:1) (LPLIPAL1A141), EC 3.1.1.5
   1-tetradec-7-enoyl-sn-glycerol 3-phosphate + H2O -> Glycerol 3-phosphate + H+ + tetradecenoate (n-C14:1)  (cytosol)
   Genes: B757_RS0109120 or B757_RS0111155 or B757_RS0116750 or B757_RS0101620
   MetaNetX MNXR69333

46. glycerol-3-phosphate acyltransferase (C16:0) (G3PAT160), EC 2.3.1.15
   Glycerol 3-phosphate + Palmitoyl-ACP (n-C16:0ACP) -> 1-hexadecanoyl-sn-glycerol 3-phosphate + acyl carrier protein  (cytosol)
   Genes: B757_RS0117970
   MetaNetX MNXR69067

47. palmitoyl-1-acylglycerol-3-phosphate O-acyltransferase (ACOAAGPAT160), EC 2.3.1.51
   1-hexadecanoyl-sn-glycerol 3-phosphate + Palmitoyl-CoA (n-C16:0CoA) -> CoA + 1,2-dihexadecanoyl-sn-glycerol 3-phosphate  (cytosol)
   Genes: B757_RS0105525 or B757_RS0115370
   MetaNetX MNXR94332

48. CDP-diacylglycerol synthetase (n-C16:0) (DASYN160), EC 2.7.7.41
   CTP + H+ + 1,2-dihexadecanoyl-sn-glycerol 3-phosphate -> CDP-1,2-dihexadecanoylglycerol + Diphosphate  (cytosol)
   Genes: B757_RS0111870
   MetaNetX MNXR82153

49. Phosphatidylglycerol synthase (n-C16:0) (PGSA160), EC 2.7.8.5
   CDP-1,2-dihexadecanoylglycerol + Glycerol 3-phosphate -> CMP + H+ + Phosphatidylglycerophosphate (dihexadecanoyl, n-C16:0)  (cytosol)
   Genes: B757_RS0102645
   MetaNetX MNXR69695

50. phosphatidylglycerol phosphate phosphatase (n-C16:0) (PGPP160), EC 3.1.3.27
   H2O + Phosphatidylglycerophosphate (dihexadecanoyl, n-C16:0) -> Phosphatidylglycerol (dihexadecanoyl, n-C16:0) + phosphate  (cytosol)
   Genes: B757_RS0103680
   MetaNetX MNXR69683

51. Phosphatidylserine syntase (n-C16:0) (PSSA160), EC 2.7.8.8
   CDP-1,2-dihexadecanoylglycerol + L-serine -> CMP + H+ + phosphatidylserine (dihexadecanoyl, n-C16:0)  (cytosol)
   Genes: B757_RS0116200
   MetaNetX MNXR69815

52. Phosphatidylserine decarboxylase (n-C16:0) (PSD160), EC 4.1.1.65
   H+ + phosphatidylserine (dihexadecanoyl, n-C16:0) -> CO2 + phosphatidylethanolamine (dihexadecanoyl, n-C16:0)  (cytosol)
   Genes: B757_RS0103740
   MetaNetX MNXR69804

53. 1-hexadecanoyl-sn-glycerol 3-phosphate O-acyltransferase (n-C16:0) (AGPAT160), EC 2.3.1.51
   1-hexadecanoyl-sn-glycerol 3-phosphate + Palmitoyl-ACP (n-C16:0ACP) -> acyl carrier protein + 1,2-dihexadecanoyl-sn-glycerol 3-phosphate  (cytosol)
   Genes: B757_RS0115370 or B757_RS0105525
   MetaNetX MNXR81583

54. Lysophospholipase L1 (2-acylglycerophosphotidate, n-C16:0) (LPLIPAL1A160), EC 3.1.1.5
   1-hexadecanoyl-sn-glycerol 3-phosphate + H2O -> Glycerol 3-phosphate + H+ + Hexadecanoate (n-C16:0)  (cytosol)
   Genes: B757_RS0116750 or B757_RS0101620 or B757_RS0111155 or B757_RS0109120
   MetaNetX MNXR69334

55. glycerol-3-phosphate acyltransferase (C16:1) (G3PAT161), EC 2.3.1.15
   Glycerol 3-phosphate + cis-hexadec-9-enoyl-[acyl-carrier protein] (n-C16:1) -> 1-hexadec-9-enoyl-sn-glycerol 3-phosphate + acyl carrier protein  (cytosol)
   Genes: B757_RS0117970
   MetaNetX MNXR82925

56. 1-hexadec-7-enoyl-sn-glycerol 3-phosphate O-acyltransferase (n-C16:1) (AGPAT161), EC 2.3.1.51
   1-hexadec-9-enoyl-sn-glycerol 3-phosphate + cis-hexadec-9-enoyl-[acyl-carrier protein] (n-C16:1) -> acyl carrier protein + 1,2-dihexadec-9-enoyl-sn-glycerol 3-phosphate  (cytosol)
   Genes: B757_RS0115370 or B757_RS0105525
   MetaNetX MNXR81585

57. CDP-diacylglycerol synthetase (n-C16:1) (DASYN161), EC 2.7.7.41
   CTP + H+ + 1,2-dihexadec-9-enoyl-sn-glycerol 3-phosphate -> CDP-1,2-dihexadec-9-enoylglycerol + Diphosphate  (cytosol)
   Genes: B757_RS0111870
   MetaNetX MNXR68652

58. Phosphatidylglycerol synthase (n-C16:1) (PGSA161), EC 2.7.8.5
   CDP-1,2-dihexadec-9-enoylglycerol + Glycerol 3-phosphate -> CMP + H+ + Phosphatidylglycerophosphate (dihexadec-9-enoyl, n-C16:1)  (cytosol)
   Genes: B757_RS0102645
   MetaNetX MNXR69697

59. phosphatidylglycerol phosphate phosphatase (n-C16:1) (PGPP161), EC 3.1.3.27
   H2O + Phosphatidylglycerophosphate (dihexadec-9-enoyl, n-C16:1) -> Phosphatidylglycerol (dihexadec-9-enoyl, n-C16:1) + phosphate  (cytosol)
   Genes: B757_RS0103680
   MetaNetX MNXR69685

60. Phosphatidylserine syntase (n-C16:1) (PSSA161), EC 2.7.8.8
   CDP-1,2-dihexadec-9-enoylglycerol + L-serine -> CMP + H+ + phosphatidylserine (dihexadec-9-enoyl, n-C16:1)  (cytosol)
   Genes: B757_RS0116200
   MetaNetX MNXR69816

61. Phosphatidylserine decarboxylase (n-C16:1) (PSD161), EC 4.1.1.65
   H+ + phosphatidylserine (dihexadec-9-enoyl, n-C16:1) -> CO2 + phosphatidylethanolamine (dihexadec-9enoyl, n-C16:1)  (cytosol)
   Genes: B757_RS0103740
   MetaNetX MNXR84036

62. Lysophospholipase L1 (2-acylglycerophosphotidate, n-C16:1) (LPLIPAL1A161), EC 3.1.1.5
   1-hexadec-9-enoyl-sn-glycerol 3-phosphate + H2O -> Glycerol 3-phosphate + H+ + Hexadecenoate (n-C16:1)  (cytosol)
   Genes: B757_RS0116750 or B757_RS0101620 or B757_RS0109120 or B757_RS0111155
   MetaNetX MNXR80380

63. glycerol-3-phosphate acyltransferase (C18:0) (G3PAT180), EC 2.3.1.15
   Glycerol 3-phosphate + Octadecanoyl-ACP (n-C18:0ACP) -> 1-octadecanoyl-sn-glycerol 3-phosphate + acyl carrier protein  (cytosol)
   Genes: B757_RS0117970
   MetaNetX MNXR82926

64. stearoyl-1-acylglycerol-3-phosphate O-acyltransferase (ACOAAGPAT180), EC 2.3.1.51
   1-octadecanoyl-sn-glycerol 3-phosphate + Stearoyl-CoA (n-C18:0CoA) -> CoA + 1,2-dioctadecanoyl-sn-glycerol 3-phosphate  (cytosol)
   Genes: B757_RS0115370 or B757_RS0105525
   MetaNetX MNXR94334

65. CDP-diacylglycerol synthetase (n-C18:0) (DASYN180), EC 2.7.7.41
   CTP + H+ + 1,2-dioctadecanoyl-sn-glycerol 3-phosphate -> CDP-1,2-dioctadecanoylglycerol + Diphosphate  (cytosol)
   Genes: B757_RS0111870
   MetaNetX MNXR82154

66. Phosphatidylglycerol synthase (n-C18:0) (PGSA180), EC 2.7.8.5
   CDP-1,2-dioctadecanoylglycerol + Glycerol 3-phosphate -> CMP + H+ + Phosphatidylglycerophosphate (dioctadecanoyl, n-C18:0)  (cytosol)
   Genes: B757_RS0102645
   MetaNetX MNXR69698

67. phosphatidylglycerol phosphate phosphatase (n-C18:0) (PGPP180), EC 3.1.3.27
   H2O + Phosphatidylglycerophosphate (dioctadecanoyl, n-C18:0) -> Phosphatidylglycerol (dioctadecanoyl, n-C18:0) + phosphate  (cytosol)
   Genes: B757_RS0103680
   MetaNetX MNXR69686

68. Phosphatidylserine syntase (n-C18:0) (PSSA180), EC 2.7.8.8
   CDP-1,2-dioctadecanoylglycerol + L-serine -> CMP + H+ + phosphatidylserine (dioctadecanoyl, n-C18:0)  (cytosol)
   Genes: B757_RS0116200
   MetaNetX MNXR69817

69. Phosphatidylserine decarboxylase (n-C18:0) (PSD180), EC 4.1.1.65
   H+ + phosphatidylserine (dioctadecanoyl, n-C18:0) -> CO2 + phosphatidylethanolamine (dioctadecanoyl, n-C18:0)  (cytosol)
   Genes: B757_RS0103740
   MetaNetX MNXR69806

70. 1-octadecanoyl-sn-glycerol 3-phosphate O-acyltransferase (n-C18:0) (AGPAT180), EC 2.3.1.51
   1-octadecanoyl-sn-glycerol 3-phosphate + Octadecanoyl-ACP (n-C18:0ACP) -> acyl carrier protein + 1,2-dioctadecanoyl-sn-glycerol 3-phosphate  (cytosol)
   Genes: B757_RS0105525 or B757_RS0115370
   MetaNetX MNXR81586

71. Lysophospholipase L1 (2-acylglycerophosphotidate, n-C18:0) (LPLIPAL1A180), EC 3.1.1.5
   1-octadecanoyl-sn-glycerol 3-phosphate + H2O -> Glycerol 3-phosphate + H+ + octadecanoate (n-C18:0)  (cytosol)
   Genes: B757_RS0109120 or B757_RS0111155 or B757_RS0116750 or B757_RS0101620
   MetaNetX MNXR69336

72. glycerol-3-phosphate acyltransferase (C18:1) (G3PAT181), EC 2.3.1.15
   Glycerol 3-phosphate + cis-octadec-11-enoyl-[acyl-carrier protein] (n-C18:1) -> 1-octadec-11-enoyl-sn-glycerol 3-phosphate + acyl carrier protein  (cytosol)
   Genes: B757_RS0117970
   MetaNetX MNXR82928

73. 1-octadec-7-enoyl-sn-glycerol 3-phosphate O-acyltransferase (n-C18:1) (AGPAT181), EC 2.3.1.51
   1-octadec-11-enoyl-sn-glycerol 3-phosphate + cis-octadec-11-enoyl-[acyl-carrier protein] (n-C18:1) -> acyl carrier protein + 1,2-dioctadec-11-enoyl-sn-glycerol 3-phosphate  (cytosol)
   Genes: B757_RS0105525 or B757_RS0115370
   MetaNetX MNXR81588

74. CDP-diacylglycerol synthetase (n-C18:1) (DASYN181), EC 2.7.7.41
   CTP + H+ + 1,2-dioctadec-11-enoyl-sn-glycerol 3-phosphate -> CDP-1,2-dioctadec-11-enoylglycerol + Diphosphate  (cytosol)
   Genes: B757_RS0111870
   MetaNetX MNXR68654

75. Phosphatidylglycerol synthase (n-C18:1) (PGSA181), EC 2.7.8.5
   CDP-1,2-dioctadec-11-enoylglycerol + Glycerol 3-phosphate -> CMP + H+ + Phosphatidylglycerophosphate (dioctadec-11-enoyl, n-C18:1)  (cytosol)
   Genes: B757_RS0102645
   MetaNetX MNXR69699

76. phosphatidylglycerol phosphate phosphatase (n-C18:1) (PGPP181), EC 3.1.3.27
   H2O + Phosphatidylglycerophosphate (dioctadec-11-enoyl, n-C18:1) -> Phosphatidylglycerol (dioctadec-11-enoyl, n-C18:1) + phosphate  (cytosol)
   Genes: B757_RS0103680
   MetaNetX MNXR69687

77. Phosphatidylserine syntase (n-C18:1) (PSSA181), EC 2.7.8.8
   CDP-1,2-dioctadec-11-enoylglycerol + L-serine -> CMP + H+ + phosphatidylserine (dioctadec-11-enoyl, n-C18:1)  (cytosol)
   Genes: B757_RS0116200
   MetaNetX MNXR69818

78. Phosphatidylserine decarboxylase (n-C18:1) (PSD181), EC 4.1.1.65
   H+ + phosphatidylserine (dioctadec-11-enoyl, n-C18:1) -> CO2 + phosphatidylethanolamine (dioctadec-11-enoyl, n-C18:1)  (cytosol)
   Genes: B757_RS0103740
   MetaNetX MNXR69807

79. Lysophospholipase L1 (2-acylglycerophosphotidate, n-C18:1) (LPLIPAL1A181), EC 3.1.1.5
   1-octadec-11-enoyl-sn-glycerol 3-phosphate + H2O -> Glycerol 3-phosphate + H+ + octadecenoate (n-C18:1)  (cytosol)
   Genes: B757_RS0101620 or B757_RS0116750 or B757_RS0111155 or B757_RS0109120
   MetaNetX MNXR69337

80. anteisopentadecanoyl-glycerol-3-phosphate O-acyltransferase (G3PATAI15), EC 2.3.1.15
   fa4coa,Anteiso-C15:0 CoA Anteisopentadecanoyl-CoA + Glycerol 3-phosphate + H+ -> 1-anteisopentadecanoyl-sn-glycerol 3-phosphate (12-methyl-tetradecanoyl, anteiso-C15) + CoA  (cytosol)
   Genes: B757_RS0117970
   MetaNetX MNXR28666

81. anteisopentadecanoyl-1-acylglycerol-3-phosphate O-acyltransferase (ACOAAGPATAI15), EC 2.3.1.51
   1-anteisopentadecanoyl-sn-glycerol 3-phosphate (12-methyl-tetradecanoyl, anteiso-C15) + fa4coa,Anteiso-C15:0 CoA Anteisopentadecanoyl-CoA -> CoA + H+ + 1,2-dianteisopentadecanoyl-sn-glycerol 3-phosphate (12-methyl-tetradecanoyl, anteiso-C15)  (cytosol)
   Genes: B757_RS0105525 or B757_RS0115370
   MetaNetX MNXR28675

82. anteisopentadecanoyl-phosphatidate cytidylyltransferase (DASYNAI15), EC 2.7.7.41
   CTP + H+ + 1,2-dianteisopentadecanoyl-sn-glycerol 3-phosphate (12-methyl-tetradecanoyl, anteiso-C15) -> CDP-1,2-dianteisopentadecanoylglycerol (12-methyl-tetradecanoyl, anteiso-C15) + Diphosphate  (cytosol)
   Genes: B757_RS0111870
   MetaNetX MNXR80505

83. anteisopentadecanoyl-CDPdiacylglycerolsn-glycerol-3-phosphate 3-phosphatidyltransferase (PGSAAI15), EC 2.7.8.5
   CDP-1,2-dianteisopentadecanoylglycerol (12-methyl-tetradecanoyl, anteiso-C15) + Glycerol 3-phosphate -> CMP + H+ + Phosphatidylglycerophosphate (12-methyl-tetradecanoyl, anteiso-C15)  (cytosol)
   Genes: B757_RS0102645
   MetaNetX MNXR28720

84. anteisopentadecanoyl-Phosphatidylglycerophosphate phosphohydrolase (PGPPAI15), EC 3.1.3.27
   H2O + Phosphatidylglycerophosphate (12-methyl-tetradecanoyl, anteiso-C15) -> Phosphatidylglycerol (12-methyl-tetradecanoyl, anteiso-C15) + phosphate  (cytosol)
   Genes: B757_RS0103680
   MetaNetX MNXR28726

85. anteisopentadecanoyl-CDPdiacylglycerol-serine O-phosphatidyltransferase (PSSAAI15), EC 2.7.8.8
   CDP-1,2-dianteisopentadecanoylglycerol (12-methyl-tetradecanoyl, anteiso-C15) + L-serine -> CMP + H+ + Phosphatidylserine (12-methyl-tetradecanoyl, anteiso-C15)  (cytosol)
   Genes: B757_RS0116200
   MetaNetX MNXR28687

86. anteisopentadecanoyl-phosphatidylserine decarboxylase (PSDAI15), EC 4.1.1.65
   H+ + Phosphatidylserine (12-methyl-tetradecanoyl, anteiso-C15) -> CO2 + Phosphatidylethanolamine (12-methyl-tetradecanoyl, anteiso-C15)  (cytosol)
   Genes: B757_RS0103740
   MetaNetX MNXR28693

87. anteisoheptadecanoyl-glycerol-3-phosphate O-acyltransferase (G3PATAI17), EC 2.3.1.15
   fa12coa,Anteiso-C17:0 CoA Anteisoheptadecanoyl-CoA + Glycerol 3-phosphate -> 1-anteisoheptadecanoyl-sn-glycerol 3-phosphate (14-methyl-hexadecanoyl, anteiso-C17) + CoA  (cytosol)
   Genes: B757_RS0117970
   MetaNetX MNXR28663

88. anteisoheptadecanoyl-1-acylglycerol-3-phosphate O-acyltransferase (ACOAAGPATAI17), EC 2.3.1.51
   1-anteisoheptadecanoyl-sn-glycerol 3-phosphate (14-methyl-hexadecanoyl, anteiso-C17) + fa12coa,Anteiso-C17:0 CoA Anteisoheptadecanoyl-CoA -> CoA + 1,2-dianteisoheptadecanoyl-sn-glycerol 3-phosphate (14-methyl-hexadecanoyl, anteiso-C17)  (cytosol)
   Genes: B757_RS0115370 or B757_RS0105525
   MetaNetX MNXR28671

89. anteisoheptadecanoyl-phosphatidate cytidylyltransferase (DASYNAI17), EC 2.7.7.41
   CTP + H+ + 1,2-dianteisoheptadecanoyl-sn-glycerol 3-phosphate (14-methyl-hexadecanoyl, anteiso-C17) -> CDP-1,2-dianteisoheptadecanoylglycerol (14-methyl-hexadecanoyl, anteiso-C17) + Diphosphate  (cytosol)
   Genes: B757_RS0111870
   MetaNetX MNXR80502

90. anteisoheptadecanoyl-CDPdiacylglycerolsn-glycerol-3-phosphate 3-phosphatidyltransferase (PGSAAI17), EC 2.7.8.5
   CDP-1,2-dianteisoheptadecanoylglycerol (14-methyl-hexadecanoyl, anteiso-C17) + Glycerol 3-phosphate -> CMP + H+ + Phosphatidylglycerophosphate (14-methyl-hexadecanoyl, anteiso-C17)  (cytosol)
   Genes: B757_RS0102645
   MetaNetX MNXR28717

91. anteisoheptadecanoyl-Phosphatidylglycerophosphate phosphohydrolase (PGPPAI17), EC 3.1.3.27
   H2O + Phosphatidylglycerophosphate (14-methyl-hexadecanoyl, anteiso-C17) -> Phosphatidylglycerol (14-methyl-hexadecanoyl, anteiso-C17) + phosphate  (cytosol)
   Genes: B757_RS0103680
   MetaNetX MNXR28723

92. anteisoheptadecanoyl-CDPdiacylglycerol-serine O-phosphatidyltransferase (PSSAAI17), EC 2.7.8.8
   CDP-1,2-dianteisoheptadecanoylglycerol (14-methyl-hexadecanoyl, anteiso-C17) + L-serine -> CMP + H+ + Phosphatidylserine (14-methyl-hexadecanoyl, anteiso-C17)  (cytosol)
   Genes: B757_RS0116200
   MetaNetX MNXR28684

93. anteisoheptadecanoyl-phosphatidylserine decarboxylase (PSDAI17), EC 4.1.1.65
   H+ + Phosphatidylserine (14-methyl-hexadecanoyl, anteiso-C17) -> CO2 + Phosphatidylethanolamine (14-methyl-hexadecanoyl, anteiso-C17)  (cytosol)
   Genes: B757_RS0103740
   MetaNetX MNXR28690

94. isotetradecanoyl-glycerol-3-phosphate O-acyltransferase (G3PATI14), EC 2.3.1.15
   Glycerol 3-phosphate + H+ + fa1coa,Iso-C14:0 CoA Isotetradecanoyl-CoA -> 1-isotetradecanoyl-sn-glycerol 3-phosphate (12-methyl-tridecanoyl, iso-C14) + CoA  (cytosol)
   Genes: B757_RS0117970
   MetaNetX MNXR28664

95. isotetradecanoyl-1-acylglycerol-3-phosphate O-acyltransferase (ACOAAGPATI14), EC 2.3.1.51
   1-isotetradecanoyl-sn-glycerol 3-phosphate (12-methyl-tridecanoyl, iso-C14) + fa1coa,Iso-C14:0 CoA Isotetradecanoyl-CoA -> CoA + H+ + 1,2-diisotetradecanoyl-sn-glycerol 3-phosphate (12-methyl-tridecanoyl, iso-C14)  (cytosol)
   Genes: B757_RS0105525 or B757_RS0115370
   MetaNetX MNXR28673